Organism: Rattus norvegicus
Category: Metabolic
Propagated by homology from PW020420

Description:
A triglyceride (TG, triacylglycerol, TAG, or triacylglyceride) is an ester derived from glycerol and three fatty acids. Triglycerides are the main constituents of body fat in humans and other animals, as well as vegetable fat. They are also present in the blood to enable the bidirectional transference of adipose fat and blood glucose from the liver, and are a major component of human skin oils. (Wikipedia) De novo biosynthesis of triglycerides is also known as the phosphatidic acid pathway, and it is mainly associated with the liver and adipose tissue. All membrane-localized enzymes are coloured dark green in the image. First, dihydroxyacetone phosphate (or glycerone phosphate) from glycolysis is used by the cytosolic enzyme glycerol-3-phosphate dehydrogenase [NAD(+)] to synthesize sn-glycerol 3-phosphate. Second, the mitochondrial outer membrane enzyme glycerol-3-phosphate acyltransferase esterifies an acyl-group to the sn-1 position of sn-glycerol 3-phosphate to form 1-acyl-sn-glycerol 3-phosphate (lysophosphatidic acid or LPA). The next three steps are localized to the endoplasmic reticulum membrane. The enzyme 1-acyl-sn-glycerol-3-phosphate acyltransferase converts LPA into phosphatidic acid (1,2-diacyl-sn-glycerol 3-phosphate) by esterifying an acyl-group to the sn-2 position of the glycerol backbone. Next, magnesium-dependent phosphatidate phosphatase catalyzes the conversion of phosphatidic acid into diacylglycerol. Last, the enzyme diacylglycerol O-acyltransferase synthesizes triacylglycerol from diacylglycerol and a fatty acyl-CoA.

Reactions among these elements:
1. Dihydroxyacetone phosphate + NADH => Glycerol 3-phosphate + NAD; catalyst: Glycerol-3-phosphate dehydrogenase [NAD(+)], cytoplasmic
2. Docosanoyl-CoA + Glycerol 3-phosphate => Coenzyme A + LysoPA(22:0/0:0); catalyst: Glycerol-3-phosphate acyltransferase (Gpat2)
3. LysoPA(22:0/0:0) + Stearoyl-CoA => Coenzyme A + PA(22:0/18:0); catalyst: 1-Acyl-sn-glycerol-3-phosphate acyltransferase
4. PA(22:0/18:0) + Water => DG(22:0/18:0/0:0) + Phosphate; catalyst: Phosphatidate phosphatase
5. DG(22:0/18:0/0:0) + Tetracosanoyl-CoA   => TG(22:0/18:0/24:0) + Coenzyme A; catalyst: Diacylglycerol O-acyltransferase

Proteins:
Glycerol-3-phosphate dehydrogenase [NAD(+)], cytoplasmic (Gpd1, Q5I0F4)

Metabolites:
Coenzyme A; DG(22:0/18:0/0:0); Dihydroxyacetone phosphate; Docosanoyl-CoA; Glycerol 3-phosphate; Hydrogen Ion; LysoPA(22:0/0:0); NAD; NADH; PA(22:0/18:0); Phosphate; Stearoyl-CoA; Tetracosanoyl-CoA  ; TG(22:0/18:0/24:0); Water

Pathway: De Novo Triacylglycerol Biosynthesis TG(22:0/18:0/24:0) (PW171077)